Path2Models BMID000000141067: Porphyrin and chlorophyll metabolism
Organism: Actinoplanes missouriensis (strain ATCC 14538 / DSM 43046 / CBS 188.64 / JCM 3121 / NCIMB 12654 / NBRC 102363 / 431)
45 reactions and 39 genes.
The model assigns no subsystems; reactions are grouped by the KEGG pathway of their KEGG reaction, so a group may be only a fragment of its pathway. Arrows are two-way because the pipeline did not curate directions.

- H2O + heme b + Farnesyl diphosphate <=> diphosphate(3-) + ferroheme o in the intracellular. protoheme IX farnesyltransferase (EC 2.5.1.-), encoded by AMIS_16210. KEGG R07411.
- ferroheme o <=> heme a in the intracellular. R07412, encoded by AMIS_16240 or AMIS_59750. KEGG R07412.
- ATP + L-glutamate + tRNA(Glu) <=> diphosphate(3-) + AMP + L-glutamyl-tRNA(Glu) in the intracellular. L-glutamate:tRNA(Glu) ligase (AMP-forming) (EC 6.1.1.17, 6.1.1.24), encoded by AMIS_13150. KEGG R05578.
- H(+) + NADPH + L-glutamyl-tRNA(Glu) <=> (S)-4-amino-5-oxopentanoic acid zwitterion + NADP(+) + tRNA(Glu) in the intracellular. L-glutamate-semialdehyde: NADP+ oxidoreductase(L-glutamyl-tRNA(Glu)-forming) (EC 1.2.1.70), encoded by AMIS_75820. KEGG R04109.
- 5-aminolevulinate <=> (S)-4-amino-5-oxopentanoic acid zwitterion in the intracellular. (S)-4-Amino-5-oxopentanoate 4,5-aminomutase (EC 5.4.3.8), encoded by AMIS_1860 or AMIS_27280 or AMIS_36360. KEGG R02272.
- H(+) + cobalt-precorrin-6A + NADPH <=> NADP(+) + cobalt-dihydro-precorrin 6 in the intracellular. R05812 (EC 1.3.1.54), encoded by AMIS_67420. KEGG R05812.
- H(+) + H(+) + precorrin-6A + NADPH <=> NADP(+) + precorrin-6B in the intracellular. precorrin-6Y:NADP+ oxidoreductase (EC 1.3.1.54), encoded by AMIS_67420. KEGG R05150.
- 2 H(+) + CO(2) + precorrin-8X(7-) + 2 S-adenosyl-L-homocysteine <=> 2 S-adenosyl-L-methionine + precorrin-6B in the intracellular. S-Adenosyl-L-methionine:1-precorrin-6Y C5,15-methyltransferase (C-12-decarboxylating) (EC 2.1.1.132), encoded by AMIS_67400. KEGG R05149.
- 2 CO(2) + 2 5'-deoxyadenosine + protoporphyrinogen(2-) + 2 L-methionine zwitterion <=> 2 S-adenosyl-L-methionine + coproporphyrinogen III(4-) in the intracellular. coproporphyrinogen-III:S-adenosyl-L-methionine oxidoreductase(decarboxylating) (EC 1.3.99.22), encoded by AMIS_11720 or AMIS_45960. KEGG R06895.
- H(+) + 2 S-adenosyl-L-homocysteine + dihydrosirohydrochlorin <=> 2 S-adenosyl-L-methionine + uroporphyrinogen III(8-) in the intracellular. S-adenosyl-L-methionine:uroporphyrin-III C-methyltransferase (EC 2.1.1.107), encoded by AMIS_10880 or AMIS_75800. KEGG R03194.
- H(+) + S-adenosyl-L-homocysteine + cobalt-factor III <=> S-adenosyl-L-methionine + cobalt-sirohydrochlorin in the intracellular. S-adenosyl-L-methionine:cobalt-factor-II C20-methyltransferase (EC 2.1.1.151), encoded by AMIS_66380. KEGG R05808.
- S-adenosyl-L-homocysteine + cobalt-precorrin 4 <=> S-adenosyl-L-methionine + cobalt-precorrin 3 in the intracellular. R05809 (EC 2.1.1.131), encoded by AMIS_66380. KEGG R05809.
- H(+) + S-adenosyl-L-homocysteine + cobalt-precorrin 5 <=> S-adenosyl-L-methionine + cobalt-precorrin 4 in the intracellular. cobalt-precorrin-4 methyltransferase (EC 2.1.1.133), encoded by AMIS_67410. KEGG R05810.
- H(+) + precorrin-3A(7-) + S-adenosyl-L-homocysteine <=> S-adenosyl-L-methionine + dihydrosirohydrochlorin in the intracellular. S-adenosyl-L-methionine:precorrin-4 C20-methyltransferase (EC 2.1.1.130), encoded by AMIS_66380. KEGG R03948.
- 2 H(+) + precorrin-4(8-) + S-adenosyl-L-homocysteine <=> precorrin-3B(7-) + S-adenosyl-L-methionine in the intracellular. S-adenosyl-L-methionine:precorrin-3B C17-methyltransferase (EC 2.1.1.131), encoded by AMIS_66380. KEGG R05180.
- H(+) + precorrin-5(8-) + S-adenosyl-L-homocysteine <=> precorrin-4(8-) + S-adenosyl-L-methionine in the intracellular. S-adenosyl-L-methionine:precorrin-4 C11 methyltransferase (EC 2.1.1.133), encoded by AMIS_67410. KEGG R05181.
- 2 H(+) + precorrin-6A + S-adenosyl-L-homocysteine + acetate <=> precorrin-5(8-) + S-adenosyl-L-methionine + H2O in the intracellular. R05219 (EC 2.1.1.152), encoded by AMIS_66340. KEGG R05219.
- H(+) + NADH(2-) + precorrin-3A(7-) + dioxygen <=> precorrin-3B(7-) + H2O + NAD(+) in the intracellular. precorrin-3A,NADH:oxygen oxidoreductase (20-hydroxylating) (EC 1.14.13.83), encoded by AMIS_66360. KEGG R05217.
- H(+) + NADH(2-) + sirohydrochlorin <=> NAD(+) + dihydrosirohydrochlorin in the intracellular. S-Adenosyl-L-methionine:uroporphyrin-III C-methyltransferase (EC 1.3.1.76, 2.1.1.107), encoded by AMIS_10880. KEGG R03947.
- 4 H(+) + uroporphyrinogen III(8-) <=> 4 CO(2) + coproporphyrinogen III(4-) in the intracellular. Uroporphyrinogen-III carboxy-lyase (EC 4.1.1.37), encoded by AMIS_68300. KEGG R03197.
- 4 H(+) + uroporphyrinogen I <=> 4 CO(2) + coproporphyrinogen I in the intracellular. Uroporphyrinogen I carboxy-lyase (EC 4.1.1.37), encoded by AMIS_68300. KEGG R04972.
- 2 H(+) + dioxygen + coproporphyrinogen III(4-) <=> 2 CO(2) + 2 H2O + protoporphyrinogen(2-) in the intracellular. Coproporphyrinogen:oxygen oxidoreductase(decarboxylating) (EC 1.3.3.3), encoded by AMIS_11720 or AMIS_45960. KEGG R03220.
- 3 hydrogen peroxide + Protoporphyrin <=> protoporphyrinogen(2-) + 3 dioxygen in the intracellular. protoporphyrinogen-IX:oxygen oxidoreductase (EC 1.3.3.4), encoded by AMIS_68290. KEGG R03222.
- Fe(3+) + 3 H2O + carbon monoxide(1+) + biliverdin(2-) + FAD + globin <=> FADH2 + 3 dioxygen + hemoglobin in the intracellular. Hemoglobin:oxygen oxidoreductase (alpha-methylene-oxydizing, hydroxylating) (EC 1.14.99.3), encoded by AMIS_5350 or AMIS_79190. KEGG R03683.
- Protoporphyrin + 3 Menaquinol <=> protoporphyrinogen(2-) + 3 Menaquinone in the intracellular. protoporphyrinogen IX:menaquinone oxidoreductase (EC 1.3.5.3), encoded by AMIS_68290. KEGG R09489.
- H2O + uroporphyrinogen III(8-) <=> preuroporphyrinogen(8-) in the intracellular. Hydroxymethylbilane hydro-lyase(cyclizing) (EC 4.2.1.75), encoded by AMIS_38480 or AMIS_6550 or AMIS_75800. KEGG R03165.
- H2O + 4 porphobilinogen(1-) <=> 4 NH4(+) + preuroporphyrinogen(8-) in the intracellular. porphobilinogen:(4-[2-carboxyethyl]-3-[carboxymethyl]pyrrol-2-yl)methyltransferase (hydrolysing) (EC 2.5.1.61, 4.2.1.24, 4.3.1.8), encoded by AMIS_5580 or AMIS_75810. KEGG R00084.
- 2 H(+) + heme b <=> Fe(2+) + Protoporphyrin in the intracellular. protoheme ferro-lyase (protoporphyrin-forming) (EC 4.99.1.1), encoded by AMIS_16710. KEGG R00310.
- H(+) + 2 H(+) + siroheme <=> Fe(2+) + sirohydrochlorin in the intracellular. S-Adenosyl-L-methionine:uroporphyrin-III C-methyltransferase (EC 4.99.1.4), encoded by AMIS_10880. KEGG R02864.
- H2O + ATP + Mg(2+) + Protoporphyrin <=> 3 H(+) + ADP + phosphate + Mg-protoporphyrin in the intracellular. Magnesium-protoporphyrin IX chelatase (EC 6.6.1.1), encoded by AMIS_51920 or AMIS_54310. KEGG R03877.
- H(+) + 2 H2O + porphobilinogen(1-) <=> 2 5-aminolevulinate in the intracellular. 5-aminolevulinate hydro-lyase (adding 5-aminolevulinate and cyclizing; porphobilinogen-forming) (EC 4.2.1.24), encoded by AMIS_75790. KEGG R00036.
- H(+) + precorrin-8X(7-) <=> hydrogenobyrinate in the intracellular. Precorrin 8X 11,12-methylmutase (EC 5.4.1.2), encoded by AMIS_66370. KEGG R05177.
- 2 H2O + 2 ATP + 2 L-glutamine zwitterion + hydrogenobyrinate <=> 2 H(+) + 2 ADP + 2 L-glutamate + 2 phosphate + hydrogenobyrinate a,c-diamide in the intracellular. R05224 (EC 6.3.5.9), encoded by AMIS_54290. KEGG R05224.
- 2 H(+) + 2 ADP + 2 L-glutamate + 2 phosphate + cob(II)yrinic acid a,c diamide(4-) <=> cob(II)yrinate(6-) + 2 H2O + 2 ATP + 2 L-glutamine zwitterion in the intracellular. cobyrinate:L-glutamine amido-ligase (ADP-forming) (EC 6.3.5.11), encoded by AMIS_54290. KEGG R05815.
- cob(II)yrinate(6-) <=> cobalt-precorrin-8X in the intracellular. R05814 (EC 5.4.1.2), encoded by AMIS_66370. KEGG R05814.
- 4 H(+) + 4 ADP + adenosylcobyrate + 4 L-glutamate + 4 phosphate <=> adenosylcob(III)yrinate a,c-diamide + 4 H2O + 4 ATP + 4 L-glutamine zwitterion in the intracellular. R05225 (EC 6.3.5.10), encoded by AMIS_10750. KEGG R05225.
- H(+) + ATP + Cob(I)yrinate a,c diamide <=> adenosylcob(III)yrinate a,c-diamide + triphosphate(4-) in the intracellular. ATP:cob(I)yrinic acid-a,c-diamide Cobeta-adenosyltransferase (EC 2.5.1.17), encoded by AMIS_54300. KEGG R05220.
- H(+) + cob(I)inamide + ATP <=> triphosphate(4-) + adenosylcobinamide in the intracellular. ATP:cobinamide Cobeta-adenosyltransferase (EC 2.5.1.17), encoded by AMIS_54300. KEGG R07268.
- H(+) + adenosylcobinamide + ADP + phosphate <=> (2R)-2-hydroxypropylammonium + ATP + adenosylcobyrate in the intracellular. adenosylcobyric acid:(R)-1-aminopropan-2-ol ligase (ADP-forming) (EC 6.3.1.10), encoded by AMIS_10730. KEGG R07302.
- H(+) + ADP + adenosylcobinamide phosphate(1-) + phosphate <=> (R)-1-ammoniopropan-2-yl phosphate(1-) + ATP + adenosylcobyrate in the intracellular. adenosylcobyric acid:(R)-1-aminopropan-2-yl phosphate ligase (EC 6.3.1.10), encoded by AMIS_10730. KEGG R06529.
- H2O + adenosylcobinamide <=> (2R)-2-hydroxypropylammonium + adenosylcobyrate in the intracellular. adenosylcobinamide amidohydrolase (EC 3.5.1.90), encoded by AMIS_10730. KEGG R05226.
- H2O + ATP + Co(2+) + hydrogenobyrinate a,c-diamide <=> 3 H(+) + ADP + phosphate + cob(II)yrinic acid a,c diamide(4-) in the intracellular. hydrogenobyrinic-acid-a,c-diamide:cobalt cobalt-ligase (ADP-forming) (EC 6.6.1.2), encoded by AMIS_66350. KEGG R05227.
- H(+) + GMP(3-) + adenosylcobalamin <=> adenosylcobinamide-GDP + alpha-ribazole in the intracellular. R05223 (EC 2.7.8.26), encoded by AMIS_13930. KEGG R05223.
- H(+) + alpha-ribazole 5'-phosphate(2-) + nicotinate <=> 5,6-dimethylbenzimidazole + nicotinate beta-D-ribonucleotide in the intracellular. Nicotinate-nucleotide:dimethylbenzimidazole phospho-D-ribosyltransferase (EC 2.4.2.21), encoded by AMIS_10870. KEGG R04148.
- H(+) + acetaldehyde + Cobalt-precorrin 5B <=> 2 H(+) + H2O + cobalt-precorrin 5 in the intracellular. cobalt-precorrin 5A acylhydrolase (EC 3.7.1.12), encoded by AMIS_54280. KEGG R07772.